One subsystem of P1_F2 (Mvgnu/glyclact), a genome-scale metabolic model of an organism or community that the file does not name: 280 reactions and 17 genes (part 1 of 3).
The model file names no subsystems; reactions are grouped by the subsystem or pathway that their identifiers have in BiGG, VMH, KEGG or MetaCyc, so a group may be only a fragment of its pathway.

1. 23cAMP transport via diffusion (extracellular to periplasm)
   2',3'-Cyclic AMP [extracellular space] <-> 2',3'-Cyclic AMP [periplasm]
   Genes: HKFHAEKI_00116 or HKFHAEKI_00483 or HKFHAEKI_01094 or HKFHAEKI_02449 or HKFHAEKI_02622 or HKFHAEKI_02954
   MetaNetX MNXR94718

2. 23cCMP transport via diffusion (extracellular to periplasm)
   2',3'-Cyclic CMP [extracellular space] <-> 2',3'-Cyclic CMP [periplasm]
   Genes: HKFHAEKI_00116 or HKFHAEKI_00483 or HKFHAEKI_01094 or HKFHAEKI_02449 or HKFHAEKI_02622 or HKFHAEKI_02954
   MetaNetX MNXR94720

3. 23cGMP transport via diffusion (extracellular to periplasm)
   2',3'-Cyclic GMP [extracellular space] <-> 2',3'-Cyclic GMP [periplasm]
   Genes: HKFHAEKI_00116 or HKFHAEKI_00483 or HKFHAEKI_01094 or HKFHAEKI_02449 or HKFHAEKI_02622 or HKFHAEKI_02954
   MetaNetX MNXR94721

4. 23cUMP transport via diffusion (extracellular to periplasm)
   2',3'-Cyclic UMP [extracellular space] <-> 2',3'-Cyclic UMP [periplasm]
   Genes: HKFHAEKI_00116 or HKFHAEKI_00483 or HKFHAEKI_01094 or HKFHAEKI_02449 or HKFHAEKI_02622 or HKFHAEKI_02954
   MetaNetX MNXR94726

5. 2,3-diaminopropionate transport via diffusion
   2,3-diaminopropionate [extracellular space] <-> 2,3-diaminopropionate [periplasm]
   Genes: HKFHAEKI_00116 or HKFHAEKI_00483 or HKFHAEKI_01094 or HKFHAEKI_02449 or HKFHAEKI_02622 or HKFHAEKI_02954
   MetaNetX MNXR94728

6. Meso-2,6-Diaminoheptanedioate transport via diffusion (extracellular to periplasm)
   Meso-2,6-Diaminoheptanedioate [extracellular space] <-> Meso-2,6-Diaminoheptanedioate [periplasm]
   Genes: HKFHAEKI_00116 or HKFHAEKI_00483 or HKFHAEKI_01094 or HKFHAEKI_02449 or HKFHAEKI_02622 or HKFHAEKI_02954
   MetaNetX MNXR94741

7. D Glycerate 2 phosphate transport via diffusion extracellular to periplasm
   D-Glycerate 2-phosphate [extracellular space] <-> D-Glycerate 2-phosphate [periplasm]
   Genes: HKFHAEKI_00116 or HKFHAEKI_01094 or HKFHAEKI_02449 or HKFHAEKI_02954
   MetaNetX MNXR94826

8. Dihydroxyphenylacetaldehyde transport via diffusion (extracellular to periplasm)
   3,4-Dihydroxyphenylacetaldehyde [extracellular space] <-> 3,4-Dihydroxyphenylacetaldehyde [periplasm]
   Genes: HKFHAEKI_00116 or HKFHAEKI_00483 or HKFHAEKI_01094 or HKFHAEKI_02449 or HKFHAEKI_02622 or HKFHAEKI_02954
   MetaNetX MNXR94848

9. 3AMP transport via diffusion (extracellular to periplasm)
   3 AMP [extracellular space] <-> 3 AMP [periplasm]
   Genes: HKFHAEKI_00116 or HKFHAEKI_00483 or HKFHAEKI_01094 or HKFHAEKI_02449 or HKFHAEKI_02622 or HKFHAEKI_02954
   MetaNetX MNXR94857

10. 3CMP transport via diffusion (extracellular to periplasm)
   3 CMP [extracellular space] <-> 3 CMP [periplasm]
   Genes: HKFHAEKI_00116 or HKFHAEKI_00483 or HKFHAEKI_01094 or HKFHAEKI_02449 or HKFHAEKI_02622 or HKFHAEKI_02954
   MetaNetX MNXR94861

11. 3GMP transport via diffusion (extracellular to periplasm)
   Guanosine 3 phosphate [extracellular space] <-> Guanosine 3 phosphate [periplasm]
   Genes: HKFHAEKI_00116 or HKFHAEKI_00483 or HKFHAEKI_01094 or HKFHAEKI_02449 or HKFHAEKI_02622 or HKFHAEKI_02954
   MetaNetX MNXR94868

12. LalaDgluMdap (tripeptide) transport via diffusion (extracellular to periplasm)
   L-alanine-D-glutamate-meso-2,6-diaminoheptanedioate [extracellular space] <-> L-alanine-D-glutamate-meso-2,6-diaminoheptanedioate [periplasm]
   Genes: HKFHAEKI_00116 or HKFHAEKI_00483 or HKFHAEKI_01094 or HKFHAEKI_02449 or HKFHAEKI_02622 or HKFHAEKI_02954
   MetaNetX MNXR94971

13. 3 Phospho D glycerate transport via diffusion extracellular to periplasm
   3-Phospho-D-glycerate [extracellular space] <-> 3-Phospho-D-glycerate [periplasm]
   Genes: HKFHAEKI_00116 or HKFHAEKI_01094 or HKFHAEKI_02449 or HKFHAEKI_02954
   MetaNetX MNXR94974

14. 3UMP transport via diffusion (extracellular to periplasm)
   3 UMP [extracellular space] <-> 3 UMP [periplasm]
   Genes: HKFHAEKI_00116 or HKFHAEKI_00483 or HKFHAEKI_01094 or HKFHAEKI_02449 or HKFHAEKI_02622 or HKFHAEKI_02954
   MetaNetX MNXR94983

15. 3 hydroxyphenylacetic acid transport via diffusion extracellular to periplasm
   3 Hydroxyphenylacetic acid C8H8O3 [extracellular space] <-> 3 Hydroxyphenylacetic acid C8H8O3 [periplasm]
   Genes: HKFHAEKI_00116 or HKFHAEKI_02449 or HKFHAEKI_02954
   MetaNetX MNXR94986

16. 4-hydroxy-benzyl alcohol transport via diffusion (extracellular to periplasm)
   4-Hydroxy-benzyl alcohol [extracellular space] <-> 4-Hydroxy-benzyl alcohol [periplasm]
   Genes: HKFHAEKI_02723 or HKFHAEKI_04669
   MetaNetX MNXR95007

17. 4-hydroxyphenylacetaldehyde transport via diffusion (extracellular to periplasm)
   4-Hydroxyphenylacetaldehyde [extracellular space] <-> 4-Hydroxyphenylacetaldehyde [periplasm]
   Genes: HKFHAEKI_00116 or HKFHAEKI_00483 or HKFHAEKI_01094 or HKFHAEKI_02449 or HKFHAEKI_02622 or HKFHAEKI_02954
   MetaNetX MNXR95017

18. LalaDgluMdapDala (pentapeptide) transport via diffusion (extracellular to periplasm)
   L-alanine-D-glutamate-meso-2,6-diaminoheptanedioate-D-alanine [extracellular space] <-> L-alanine-D-glutamate-meso-2,6-diaminoheptanedioate-D-alanine [periplasm]
   Genes: HKFHAEKI_00116 or HKFHAEKI_00483 or HKFHAEKI_01094 or HKFHAEKI_02449 or HKFHAEKI_02622 or HKFHAEKI_02954
   MetaNetX MNXR95051

19. 4 hydroxyphenylacetate transport via diffusion extracellular to periplasm
   4 Hydroxyphenylacetic acid C8H8O3 [extracellular space] <-> 4 Hydroxyphenylacetic acid C8H8O3 [periplasm]
   Genes: HKFHAEKI_00116 or HKFHAEKI_01094 or HKFHAEKI_02449 or HKFHAEKI_02954
   Rhea 33175, 33176; MetaNetX MNXR137954

20. 5-Dehydro-D-gluconate transport via diffusion (extracellular to periplasm)
   5-Dehydro-D-gluconate [extracellular space] <-> 5-Dehydro-D-gluconate [periplasm]
   Genes: HKFHAEKI_00116 or HKFHAEKI_00483 or HKFHAEKI_01094 or HKFHAEKI_02449 or HKFHAEKI_02622 or HKFHAEKI_02954
   MetaNetX MNXR95067

21. 5-Methylthio-D-ribose transport via proton diffusion (extracellular to periplasm)
   5-Methylthio-D-ribose [extracellular space] <-> 5-Methylthio-D-ribose [periplasm]
   Genes: HKFHAEKI_00116 or HKFHAEKI_02449 or HKFHAEKI_02954
   Rhea 34955, 34956; MetaNetX MNXR95091

22. 4-aminobutyrate transport via diffusion (extracellular to periplasm)
   4-Aminobutanoate [extracellular space] <-> 4-Aminobutanoate [periplasm]
   Genes: HKFHAEKI_00116 or HKFHAEKI_00483 or HKFHAEKI_01094 or HKFHAEKI_02449 or HKFHAEKI_02622 or HKFHAEKI_02954
   Rhea 35035, 35036; MetaNetX MNXR94993

23. Acetoacetate transport via diffusion (extracellular to periplasm)
   Acetoacetate [extracellular space] <-> Acetoacetate [periplasm]
   Genes: HKFHAEKI_00116 or HKFHAEKI_01094 or HKFHAEKI_02449 or HKFHAEKI_02622 or HKFHAEKI_02954
   Rhea 29751, 29752; MetaNetX MNXR95208

24. Acetaldehyde transport via diffusion (extracellular to periplasm)
   Acetaldehyde [extracellular space] <-> Acetaldehyde [periplasm]
   Genes: HKFHAEKI_00116 or HKFHAEKI_00483 or HKFHAEKI_01094 or HKFHAEKI_02449 or HKFHAEKI_02622 or HKFHAEKI_02954
   MetaNetX MNXR95212

25. N-acetyl-D-galactosamine 1-phosphate transport via diffusion (extracellular to periplasm)
   N-Acetyl-D-galactosamine 1-phosphate [extracellular space] <-> N-Acetyl-D-galactosamine 1-phosphate [periplasm]
   Genes: HKFHAEKI_00116 or HKFHAEKI_00483 or HKFHAEKI_01094 or HKFHAEKI_02449 or HKFHAEKI_02622 or HKFHAEKI_02954
   MetaNetX MNXR95234

26. N-acetyl-D-galactosamine transport via diffusion (extracellular to periplasm)
   N-Acetyl-D-galactosamine [extracellular space] <-> N-Acetyl-D-galactosamine [periplasm]
   Genes: HKFHAEKI_00116 or HKFHAEKI_00483 or HKFHAEKI_01094 or HKFHAEKI_02449 or HKFHAEKI_02622 or HKFHAEKI_02954
   MetaNetX MNXR95244

27. N-acetyl-D-glucosamine 1-phosphate transport via diffusion (extracellular to periplasm)
   N-Acetyl-D-glucosamine 1-phosphate [extracellular space] <-> N-Acetyl-D-glucosamine 1-phosphate [periplasm]
   Genes: HKFHAEKI_00116 or HKFHAEKI_00483 or HKFHAEKI_01094 or HKFHAEKI_02449 or HKFHAEKI_02622 or HKFHAEKI_02954
   MetaNetX MNXR95246

28. N-Acetyl-D-glucosamine transport via diffusion (extracellular to periplasm)
   N-Acetyl-D-glucosamine [extracellular space] <-> N-Acetyl-D-glucosamine [periplasm]
   Genes: HKFHAEKI_00116 or HKFHAEKI_00483 or HKFHAEKI_01094 or HKFHAEKI_02449 or HKFHAEKI_02622 or HKFHAEKI_02954
   MetaNetX MNXR95252

29. N-acetyl-D-mannosamine transport via diffusion (extracellular to periplasm)
   N-Acetyl-D-mannosamine [extracellular space] <-> N-Acetyl-D-mannosamine [periplasm]
   Genes: HKFHAEKI_00116 or HKFHAEKI_00483 or HKFHAEKI_01094 or HKFHAEKI_02449 or HKFHAEKI_02622 or HKFHAEKI_02954
   MetaNetX MNXR95277

30. N-acetylmuramate transport via diffusion (extracellular to periplasm)
   N-Acetylmuramate [extracellular space] -> N-Acetylmuramate [periplasm]
   Genes: HKFHAEKI_00116 or HKFHAEKI_00483 or HKFHAEKI_01094 or HKFHAEKI_02449 or HKFHAEKI_02622 or HKFHAEKI_02954
   MetaNetX MNXR95279

31. Cisaconitat transport via diffusion extracellular to periplasm
   Cis-Aconitate [extracellular space] <-> Cis-Aconitate [periplasm]
   Genes: HKFHAEKI_00116 or HKFHAEKI_01094 or HKFHAEKI_02449 or HKFHAEKI_02954
   MetaNetX MNXR95381

32. O-Acetyl-L-serine transport via diffusion (extracellular to periplasm)
   O-Acetyl-L-serine [extracellular space] <-> O-Acetyl-L-serine [periplasm]
   Genes: HKFHAEKI_00116 or HKFHAEKI_00483 or HKFHAEKI_01094 or HKFHAEKI_02449 or HKFHAEKI_02622 or HKFHAEKI_02954
   Rhea 29659, 29660; MetaNetX MNXR95416

33. Acetate transport via diffusion (extracellular to periplasm)
   Acetate [extracellular space] <-> Acetate [periplasm]
   Genes: HKFHAEKI_00116 or HKFHAEKI_00483 or HKFHAEKI_01094 or HKFHAEKI_02449 or HKFHAEKI_02622 or HKFHAEKI_02723 or HKFHAEKI_02954 or HKFHAEKI_04669
   Rhea 27814, 27815; MetaNetX MNXR95431

34. Adenine transport via diffusion (extracellular to periplasm)
   Adenine [extracellular space] <-> Adenine [periplasm]
   Genes: HKFHAEKI_00116 or HKFHAEKI_00483 or HKFHAEKI_01094 or HKFHAEKI_02449 or HKFHAEKI_02622 or HKFHAEKI_02954
   MetaNetX MNXR95445

35. AEP transport via diffusion extracellular to periplasm
   2-Aminoethylphosphonate [extracellular space] <-> 2-Aminoethylphosphonate [periplasm]
   Genes: HKFHAEKI_00116 or HKFHAEKI_01094 or HKFHAEKI_02449 or HKFHAEKI_02954
   MetaNetX MNXR95499

36. Agmatine transport via diffusion (extracellular to periplasm)
   Agmatine [extracellular space] <-> Agmatine [periplasm]
   Genes: HKFHAEKI_00116 or HKFHAEKI_00483 or HKFHAEKI_01094 or HKFHAEKI_02449 or HKFHAEKI_02622 or HKFHAEKI_02954
   MetaNetX MNXR95556

37. Alpha-ketoglutarate transport via diffusion (extracellular to periplasm)
   2-Oxoglutarate [extracellular space] <-> 2-Oxoglutarate [periplasm]
   Genes: HKFHAEKI_00116 or HKFHAEKI_00483 or HKFHAEKI_01094 or HKFHAEKI_02449 or HKFHAEKI_02622 or HKFHAEKI_02954
   MetaNetX MNXR95663

38. D-alanyl-D-alanine (DalaDala) transport via diffusion (extracellular to periplasm)
   D-Alanyl-D-alanine [extracellular space] <-> D-Alanyl-D-alanine [periplasm]
   Genes: HKFHAEKI_00116 or HKFHAEKI_00483 or HKFHAEKI_01094 or HKFHAEKI_02449 or HKFHAEKI_02622 or HKFHAEKI_02954
   MetaNetX MNXR95679

39. L-alanine transport via diffusion (extracellular to periplasm)
   L-Alanine [extracellular space] <-> L-Alanine [periplasm]
   Genes: HKFHAEKI_00116 or HKFHAEKI_00483 or HKFHAEKI_01094 or HKFHAEKI_02449 or HKFHAEKI_02622 or HKFHAEKI_02954
   MetaNetX MNXR95706

40. Allantoin transport via diffusion (extracellular to periplasm)
   Allantoin [extracellular space] <-> Allantoin [periplasm]
   Genes: HKFHAEKI_00116 or HKFHAEKI_01094 or HKFHAEKI_02449 or HKFHAEKI_02622 or HKFHAEKI_02954
   MetaNetX MNXR95771

41. Allose transport via diffusion (extracellular to periplasm)
   D-Allose [extracellular space] <-> D-Allose [periplasm]
   Genes: HKFHAEKI_00116 or HKFHAEKI_00483 or HKFHAEKI_01094 or HKFHAEKI_02449 or HKFHAEKI_02622 or HKFHAEKI_02954
   MetaNetX MNXR95776

42. AMP transport via diffusion (extracellular to periplasm)
   AMP [extracellular space] <-> AMP [periplasm]
   Genes: HKFHAEKI_00116 or HKFHAEKI_00483 or HKFHAEKI_01094 or HKFHAEKI_02449 or HKFHAEKI_02622 or HKFHAEKI_02954
   MetaNetX MNXR95830

43. GlcNAc-anhMurNAc transport via diffusion (extracellular to periplasm)
   N-Acetyl-D-glucosamine(anhydrous)N-Acetylmuramic acid [extracellular space] <-> N-Acetyl-D-glucosamine(anhydrous)N-Acetylmuramic acid [periplasm]
   Genes: HKFHAEKI_00116 or HKFHAEKI_00483 or HKFHAEKI_01094 or HKFHAEKI_02449 or HKFHAEKI_02622 or HKFHAEKI_02954
   MetaNetX MNXR95839

44. Arbutin transport via diffusion (extracellular to periplasm)
   Arbutin [extracellular space] -> Arbutin [periplasm]
   Genes: HKFHAEKI_00116 or HKFHAEKI_02449 or HKFHAEKI_02954
   Rhea 35023, 35024; MetaNetX MNXR95933

45. L-arabinose transport via diffusion (extracellular to periplasm)
   L-Arabinose [extracellular space] <-> L-Arabinose [periplasm]
   Genes: HKFHAEKI_00116 or HKFHAEKI_00483 or HKFHAEKI_01094 or HKFHAEKI_02449 or HKFHAEKI_02622 or HKFHAEKI_02954
   MetaNetX MNXR95913

46. L-arginine transport via diffusion (extracellular to periplasm)
   L-Arginine [extracellular space] <-> L-Arginine [periplasm]
   Genes: HKFHAEKI_00116 or HKFHAEKI_00483 or HKFHAEKI_01094 or HKFHAEKI_01898 or HKFHAEKI_02449 or HKFHAEKI_02622 or HKFHAEKI_02954
   Rhea 32143, 32144; MetaNetX MNXR95951

47. L-ascorbate transport via diffusion (extracellular to periplasm)
   L-Ascorbate [extracellular space] <-> L-Ascorbate [periplasm]
   Genes: HKFHAEKI_00116 or HKFHAEKI_00483 or HKFHAEKI_01094 or HKFHAEKI_02449 or HKFHAEKI_02622 or HKFHAEKI_02954
   MetaNetX MNXR138070

48. L-asparagine transport via diffusion (extracellular to periplasm)
   L-Asparagine [extracellular space] <-> L-Asparagine [periplasm]
   Genes: HKFHAEKI_00116 or HKFHAEKI_00483 or HKFHAEKI_01094 or HKFHAEKI_02449 or HKFHAEKI_02622 or HKFHAEKI_02954
   MetaNetX MNXR96069

49. Arsenite transport via diffusion (extracellular to periplasm)
   Arsenite [extracellular space] <-> Arsenite [periplasm]
   Genes: HKFHAEKI_00116 or HKFHAEKI_00483 or HKFHAEKI_01094 or HKFHAEKI_02449 or HKFHAEKI_02622 or HKFHAEKI_02954
   MetaNetX MNXR96073

50. L-aspartate transport via diffusion (extracellular to periplasm)
   L-Aspartate [extracellular space] <-> L-Aspartate [periplasm]
   Genes: HKFHAEKI_00116 or HKFHAEKI_00483 or HKFHAEKI_01094 or HKFHAEKI_02449 or HKFHAEKI_02622 or HKFHAEKI_02954
   MetaNetX MNXR96107

51. Beta-alanine transport via diffusion (extracellular to periplasm)
   Beta-Alanine [extracellular space] <-> Beta-Alanine [periplasm]
   Genes: HKFHAEKI_00116 or HKFHAEKI_00483 or HKFHAEKI_01094 or HKFHAEKI_02449 or HKFHAEKI_02622 or HKFHAEKI_02954
   MetaNetX MNXR95682

52. Biotin transport via diffusion (extracellular to periplasm)
   Biotin [extracellular space] <-> Biotin [periplasm]
   Genes: HKFHAEKI_00116 or HKFHAEKI_02449 or HKFHAEKI_02954
   Rhea 28458, 28459; MetaNetX MNXR96333

53. Butanesulfonate transport via diffusion (extracellular to periplasm)
   Butanesulfonate [extracellular space] <-> Butanesulfonate [periplasm]
   Genes: HKFHAEKI_00116 or HKFHAEKI_00483 or HKFHAEKI_01094 or HKFHAEKI_02449 or HKFHAEKI_02622 or HKFHAEKI_02723 or HKFHAEKI_02954 or HKFHAEKI_04669
   MetaNetX MNXR96351

54. Butyrate transport via diffusion (extracellular to periplasm)
   Butyrate (n-C4:0) [extracellular space] <-> Butyrate (n-C4:0) [periplasm]
   Genes: HKFHAEKI_00116 or HKFHAEKI_00483 or HKFHAEKI_01094 or HKFHAEKI_02449 or HKFHAEKI_02622 or HKFHAEKI_02723 or HKFHAEKI_02954 or HKFHAEKI_04669
   MetaNetX MNXR96352

55. Calcium (Ca+2) transport via diffusion (extracellular to periplasm), EC 3.6.3.8
   Calcium [extracellular space] <-> Calcium [periplasm]
   Genes: HKFHAEKI_00116 or HKFHAEKI_00483 or HKFHAEKI_01094 or HKFHAEKI_02449 or HKFHAEKI_02622 or HKFHAEKI_02723 or HKFHAEKI_02954 or HKFHAEKI_04669
   Rhea 29671, 29672; MetaNetX MNXR96436

56. Cadmium (Cd+2) transport via diffusion (extracellular to periplasm)
   Cadmium [extracellular space] <-> Cadmium [periplasm]
   Genes: HKFHAEKI_00116 or HKFHAEKI_00483 or HKFHAEKI_01094 or HKFHAEKI_02449 or HKFHAEKI_02622 or HKFHAEKI_02723 or HKFHAEKI_02954 or HKFHAEKI_04669
   Rhea 28707, 28708; MetaNetX MNXR96499

57. L-Cysteinylglycine transport via diffusion (extracellular to periplasm)
   Cys Gly [extracellular space] <-> Cys Gly [periplasm]
   Genes: HKFHAEKI_00116 or HKFHAEKI_00483 or HKFHAEKI_01094 or HKFHAEKI_02449 or HKFHAEKI_02622 or HKFHAEKI_02954
   MetaNetX MNXR96658

58. Choline transport via diffusion (extracellular to periplasm)
   Choline [extracellular space] <-> Choline [periplasm]
   Genes: HKFHAEKI_00116 or HKFHAEKI_00483 or HKFHAEKI_01094 or HKFHAEKI_02449 or HKFHAEKI_02622 or HKFHAEKI_02954
   Rhea 32751, 32752; MetaNetX MNXR96693

59. Chitobiose transport via diffusion (extracellular to periplasm)
   N,N'-diacetylchitobiose [extracellular space] <-> N,N'-diacetylchitobiose [periplasm]
   Genes: HKFHAEKI_00116 or HKFHAEKI_02449 or HKFHAEKI_02954 or HKFHAEKI_03718
   MetaNetX MNXR138171

60. Citrate transport via diffusion (extracellular to periplasm)
   Citrate [extracellular space] <-> Citrate [periplasm]
   Genes: HKFHAEKI_00116 or HKFHAEKI_01094 or HKFHAEKI_02449 or HKFHAEKI_02622 or HKFHAEKI_02954
   Rhea 33183, 33184; MetaNetX MNXR96756

61. Cellobiose transport transport via diffusion extracellular to periplasm
   Cellobiose [extracellular space] <-> Cellobiose [periplasm]
   Genes: HKFHAEKI_00116 or HKFHAEKI_02449 or HKFHAEKI_02954
   MetaNetX MNXR96760

62. Chloride (Cl-1) transport via diffusion (extracellular to periplasm)
   Chloride [extracellular space] <-> Chloride [periplasm]
   Genes: HKFHAEKI_00116 or HKFHAEKI_00483 or HKFHAEKI_01094 or HKFHAEKI_02449 or HKFHAEKI_02622 or HKFHAEKI_02723 or HKFHAEKI_02954 or HKFHAEKI_04669
   Rhea 29823, 29824; MetaNetX MNXR96797

63. CMP transport via diffusion (extracellular to periplasm)
   CMP [extracellular space] <-> CMP [periplasm]
   Genes: HKFHAEKI_00116 or HKFHAEKI_00483 or HKFHAEKI_01094 or HKFHAEKI_02449 or HKFHAEKI_02622 or HKFHAEKI_02954
   MetaNetX MNXR96806

64. Chloramphenicol transport via diffusion (extracellular to periplasm)
   Chloramphenicol [extracellular space] <-> Chloramphenicol [periplasm]
   Genes: HKFHAEKI_00116 or HKFHAEKI_02449 or HKFHAEKI_02954
   Rhea 35287, 35288; MetaNetX MNXR96808

65. CO2 transport via diffusion (extracellular to periplasm)
   CO2 [extracellular space] <-> CO2 [periplasm]
   Genes: HKFHAEKI_00116 or HKFHAEKI_00483 or HKFHAEKI_01094 or HKFHAEKI_02449 or HKFHAEKI_02622 or HKFHAEKI_02723 or HKFHAEKI_02954 or HKFHAEKI_04669 (can also be spontaneous)
   MetaNetX MNXR96810

66. Cobalt (Co+2) transport via diffusion (extracellular to periplasm)
   Co2+ [extracellular space] <-> Co2+ [periplasm]
   Genes: HKFHAEKI_00116 or HKFHAEKI_00483 or HKFHAEKI_01094 or HKFHAEKI_02449 or HKFHAEKI_02622 or HKFHAEKI_02723 or HKFHAEKI_02954 or HKFHAEKI_04669
   Rhea 28578, 28579; MetaNetX MNXR96821

67. L-carnitine transport via diffusion (extracellular to periplasm)
   L-Carnitine [extracellular space] <-> L-Carnitine [periplasm]
   Genes: HKFHAEKI_00116 or HKFHAEKI_00483 or HKFHAEKI_01094 or HKFHAEKI_02449 or HKFHAEKI_02622 or HKFHAEKI_02954
   Rhea 34959, 34960; MetaNetX MNXR96906

68. Cytosine transport via diffusion (extracellular to periplasm)
   Cytosine [extracellular space] <-> Cytosine [periplasm]
   Genes: HKFHAEKI_00116 or HKFHAEKI_00483 or HKFHAEKI_01094 or HKFHAEKI_02449 or HKFHAEKI_02622 or HKFHAEKI_02954
   MetaNetX MNXR96928

69. Copper (Cu+2) transport via diffusion (extracellular to periplasm)
   Copper [extracellular space] <-> Copper [periplasm]
   Genes: HKFHAEKI_00116 or HKFHAEKI_00483 or HKFHAEKI_01094 or HKFHAEKI_02449 or HKFHAEKI_02622 or HKFHAEKI_02723 or HKFHAEKI_02954 or HKFHAEKI_04669
   Rhea 28703, 28704; MetaNetX MNXR96951

70. Copper (Cu+1) transport via diffusion (extracellular to periplasm)
   Cu+ [extracellular space] <-> Cu+ [periplasm]
   Genes: HKFHAEKI_00116 or HKFHAEKI_00483 or HKFHAEKI_01094 or HKFHAEKI_02449 or HKFHAEKI_02622 or HKFHAEKI_02723 or HKFHAEKI_02954 or HKFHAEKI_04669
   MetaNetX MNXR96954

71. Cyanide transport via diffusion (extracellular to periplasm)
   Hydrogen cyanide [extracellular space] <-> Hydrogen cyanide [periplasm]
   Genes: HKFHAEKI_00116 or HKFHAEKI_00483 or HKFHAEKI_01094 or HKFHAEKI_02449 or HKFHAEKI_02622 or HKFHAEKI_02954
   MetaNetX MNXR96957

72. D-cysteine transport via diffusion (extracellular to periplasm)
   D-Cysteine [extracellular space] <-> D-Cysteine [periplasm]
   Genes: HKFHAEKI_00116 or HKFHAEKI_00483 or HKFHAEKI_01094 or HKFHAEKI_02449 or HKFHAEKI_02622 or HKFHAEKI_02954
   MetaNetX MNXR96997

73. L-cysteine transport via diffusion (extracellular to periplasm)
   L-Cysteine [extracellular space] <-> L-Cysteine [periplasm]
   Genes: HKFHAEKI_00116 or HKFHAEKI_00483 or HKFHAEKI_01094 or HKFHAEKI_02449 or HKFHAEKI_02622 or HKFHAEKI_02954
   Rhea 29655, 29656; MetaNetX MNXR97029

74. Cytidine transport via diffusion (extracellular to periplasm)
   Cytidine [extracellular space] <-> Cytidine [periplasm]
   Genes: HKFHAEKI_00116 or HKFHAEKI_00483 or HKFHAEKI_01094 or HKFHAEKI_02449 or HKFHAEKI_02622 or HKFHAEKI_02954
   MetaNetX MNXR97043

75. D-Alanine transport via diffusion (extracellular to periplasm)
   D-Alanine [extracellular space] <-> D-Alanine [periplasm]
   Genes: HKFHAEKI_00116 or HKFHAEKI_00483 or HKFHAEKI_01094 or HKFHAEKI_02449 or HKFHAEKI_02622 or HKFHAEKI_02954
   MetaNetX MNXR95702

76. DAMP transport via diffusion (extracellular to periplasm)
   DAMP [extracellular space] <-> DAMP [periplasm]
   Genes: HKFHAEKI_00116 or HKFHAEKI_00483 or HKFHAEKI_01094 or HKFHAEKI_02449 or HKFHAEKI_02622 or HKFHAEKI_02954
   MetaNetX MNXR97136

77. 1,5-Diaminopentane transport via diffusion (extracellular to periplasm)
   1,5-Diaminopentane [extracellular space] <-> 1,5-Diaminopentane [periplasm]
   Genes: HKFHAEKI_00116 or HKFHAEKI_00483 or HKFHAEKI_01094 or HKFHAEKI_02449 or HKFHAEKI_02622 or HKFHAEKI_02954
   MetaNetX MNXR97147

78. D-arabinose transport via diffusion (extracellular to periplasm)
   D Arabinose [extracellular space] <-> D Arabinose [periplasm]
   Genes: HKFHAEKI_00116 or HKFHAEKI_02449 or HKFHAEKI_02954
   MetaNetX MNXR95912

79. Decanoate transport via diffusion (extracellular to periplasm)
   Decanoate (n-C10:0) [extracellular space] <-> Decanoate (n-C10:0) [periplasm]
   Genes: HKFHAEKI_00116 or HKFHAEKI_00483 or HKFHAEKI_01094 or HKFHAEKI_02449 or HKFHAEKI_02622 or HKFHAEKI_02954
   MetaNetX MNXR97181

80. DCMP transport via diffusion (extracellular to periplasm)
   DCMP [extracellular space] <-> DCMP [periplasm]
   Genes: HKFHAEKI_00116 or HKFHAEKI_00483 or HKFHAEKI_01094 or HKFHAEKI_02449 or HKFHAEKI_02622 or HKFHAEKI_02954
   MetaNetX MNXR97186

81. 2-dehydro-3-deoxy-D-gluconate transport via diffusion (extracellular to periplasm)
   2-Dehydro-3-deoxy-D-gluconate [extracellular space] <-> 2-Dehydro-3-deoxy-D-gluconate [periplasm]
   Genes: HKFHAEKI_00116 or HKFHAEKI_00483 or HKFHAEKI_01094 or HKFHAEKI_02449 or HKFHAEKI_02622 or HKFHAEKI_02954
   MetaNetX MNXR138208

82. DGMP transport via diffusion (extracellular to periplasm)
   DGMP [extracellular space] <-> DGMP [periplasm]
   Genes: HKFHAEKI_00116 or HKFHAEKI_00483 or HKFHAEKI_01094 or HKFHAEKI_02449 or HKFHAEKI_02622 or HKFHAEKI_02954
   MetaNetX MNXR97322

83. Deoxyguanosine transport via diffusion (extracellular to periplasm)
   Deoxyguanosine [extracellular space] <-> Deoxyguanosine [periplasm]
   Genes: HKFHAEKI_00116 or HKFHAEKI_00483 or HKFHAEKI_01094 or HKFHAEKI_02449 or HKFHAEKI_02622 or HKFHAEKI_02954
   MetaNetX MNXR97324

84. DIMP transport via diffusion (extracellular to periplasm)
   DIMP C10H12N4O7P [extracellular space] <-> DIMP C10H12N4O7P [periplasm]
   Genes: HKFHAEKI_00116 or HKFHAEKI_00483 or HKFHAEKI_01094 or HKFHAEKI_02449 or HKFHAEKI_02622 or HKFHAEKI_02954
   MetaNetX MNXR97463

85. Deoxyinosine transport via diffusion (extracellular to periplasm)
   Deoxyinosine [extracellular space] <-> Deoxyinosine [periplasm]
   Genes: HKFHAEKI_00116 or HKFHAEKI_00483 or HKFHAEKI_01094 or HKFHAEKI_02449 or HKFHAEKI_02622 or HKFHAEKI_02954
   MetaNetX MNXR97466

86. Dimethyl sulfoxide transport via diffusion (extracellular to periplasm)
   Dimethyl sulfoxide [extracellular space] <-> Dimethyl sulfoxide [periplasm]
   Genes: HKFHAEKI_00116 or HKFHAEKI_00483 or HKFHAEKI_01094 or HKFHAEKI_02449 or HKFHAEKI_02622 or HKFHAEKI_02954
   Rhea 29699, 29700; MetaNetX MNXR97533

87. Dimethyl sulfide transport via diffusion (extracellular to periplasm)
   Dimethyl sulfide [extracellular space] <-> Dimethyl sulfide [periplasm]
   Genes: HKFHAEKI_00116 or HKFHAEKI_00483 or HKFHAEKI_01094 or HKFHAEKI_02449 or HKFHAEKI_02622 or HKFHAEKI_02954
   MetaNetX MNXR97534

88. Dopamine transport via diffusion (extracellular to periplasm)
   Dopamine [extracellular space] <-> Dopamine [periplasm]
   Genes: HKFHAEKI_00116 or HKFHAEKI_00483 or HKFHAEKI_01094 or HKFHAEKI_02449 or HKFHAEKI_02622 or HKFHAEKI_02954
   MetaNetX MNXR97758

89. Doxorubicin transport via diffusion (extracellular to periplasm)
   Doxorubicin [extracellular space] <-> Doxorubicin [periplasm]
   Genes: HKFHAEKI_00116 or HKFHAEKI_02449 or HKFHAEKI_02954
   Rhea 35079, 35080; MetaNetX MNXR97760

90. Deoxyribose transport via diffusion extracellular to periplasm
   Deoxyribose [extracellular space] <-> Deoxyribose [periplasm]
   Genes: HKFHAEKI_00116 or HKFHAEKI_01094 or HKFHAEKI_02449 or HKFHAEKI_02954
   MetaNetX MNXR97783

91. D-serine transport via diffusion (extracellular to periplasm)
   D-Serine [extracellular space] <-> D-Serine [periplasm]
   Genes: HKFHAEKI_00116 or HKFHAEKI_00483 or HKFHAEKI_01094 or HKFHAEKI_02449 or HKFHAEKI_02622 or HKFHAEKI_02954
   Rhea 29455, 29456; MetaNetX MNXR97799

92. DTMP transport via diffusion (extracellular to periplasm)
   DTMP [extracellular space] <-> DTMP [periplasm]
   Genes: HKFHAEKI_00116 or HKFHAEKI_00483 or HKFHAEKI_01094 or HKFHAEKI_02449 or HKFHAEKI_02622 or HKFHAEKI_02954
   MetaNetX MNXR97806

93. DUMP transport via diffusion (extracellular to periplasm)
   DUMP [extracellular space] <-> DUMP [periplasm]
   Genes: HKFHAEKI_00116 or HKFHAEKI_00483 or HKFHAEKI_01094 or HKFHAEKI_02449 or HKFHAEKI_02622 or HKFHAEKI_02954
   MetaNetX MNXR97813

94. D-xylonate transport via diffusion (extracellular)
   D-Xylonate [extracellular space] <-> D-Xylonate [periplasm]
   Genes: HKFHAEKI_00116 or HKFHAEKI_02954

95. D-lactate transport via diffusion (extracellular to periplasm)
   D-Lactate [extracellular space] <-> D-Lactate [periplasm]
   Genes: HKFHAEKI_00116 or HKFHAEKI_00483 or HKFHAEKI_01094 or HKFHAEKI_02449 or HKFHAEKI_02622 or HKFHAEKI_02954
   MetaNetX MNXR97840

Subsystem: Transport, Outer Membrane Porin